One subsystem of AGORA2 Escherichia coli O26 H11 str CVM9942, a genome-scale metabolic model of Escherichia coli O26 H11 str CVM9942, version 2.01: 10 reactions and 15 genes.

reaction | equation | compartment | EC | gene rule | PMID
Alanine Racemase | L-alanine <=> D-alanine | cytosol | 5.1.1.1 | 1165949.3.3304.peg or 1165949.3.3976.peg | -
D-alanine--D-alanine ligase (EC 6.3.2.4) | 2 D-alanine + ATP => ADP + D-Alanyl-D-alanine + proton + hydrogenphosphate | cytosol | 6.3.2.4 | - | -
D-Amino acid dehydrogenase | D-alanine + Flavin adenine dinucleotide oxidized + Water => Flavin adenine dinucleotide reduced + Ammonium + Pyruvate | cytosol | 1.4.99.1 | BC14_RS21490 | -
Argininosuccinate Lyase | N(omega)-(L-Arginino)succinate <=> L-arginine + Fumarate | cytosol | 4.3.2.1 | 1165949.3.3938_25.peg or 1165949.3.4770_26.peg | -
Argininosuccinate Synthase | L-aspartate + ATP + L-citrulline => AMP + N(omega)-(L-Arginino)succinate + proton + Diphosphate | cytosol | 6.3.4.5 | 1165949.3.4497_23.peg | -
Asparagine Synthase (Glutamine-Hydrolysing) | L-aspartate + ATP + L-glutamine + Water => AMP + L-asparagine + L-glutamate + proton + Diphosphate | cytosol | 6.3.5.4 | 1165949.3.2890_11.peg | -
L-Asparagine Amidohydrolase / Cyanoamino Acid Metabolism / Nitrogen Metabolism Ec:3.5.1.1 Ec:3.5.1.38 | L-asparagine + Water => L-aspartate + Ammonium | cytosol | 3.5.1.38 | 1165949.3.462_15.peg or 1165949.3.5496_16.peg | -
asparagine synthetase | L-aspartate + ATP + Ammonium => AMP + L-asparagine + proton + Diphosphate | cytosol | 6.3.1.1 | 1165949.3.662.peg | -
L-aspartase | L-aspartate => Fumarate + Ammonium | cytosol | 4.3.1.1 | BC14_RS02925 | -
Aspartate Transaminase | 2-Oxoglutarate + L-aspartate <=> L-glutamate + Oxaloacetate | cytosol | 2.6.1.1 | 1165949.3.2528.peg or 1165949.3.3241.peg or 1165949.3.5597.peg or 1165949.3.5598.peg | -

Genes: 1165949.3.3304.peg, 1165949.3.3976.peg, 1165949.3.3938_25.peg, 1165949.3.4770_26.peg, 1165949.3.4497_23.peg, 1165949.3.2890_11.peg, 1165949.3.662.peg, BC14_RS02925, 1165949.3.2528.peg, 1165949.3.3241.peg, 1165949.3.5597.peg, 1165949.3.5598.peg, BC14_RS21490, 1165949.3.462_15.peg, 1165949.3.5496_16.peg

Subsystem: Alanine and aspartate metabolism